One subsystem of 469618.10 (emmamglass/ProbioticsAndWomensHealth), a genome-scale metabolic model of Fusobacterium varium ATCC 27725: 13 reactions and 21 genes.
The model file names no subsystems; reactions are grouped by the subsystem or pathway that their identifiers have in BiGG, VMH, KEGG or MetaCyc, so a group may be only a fragment of its pathway.
The model names genes by KEGG entries, such as fva:FV113G1_10300. These are probably homologs, not this organism's own genes.

1. Ctp:Alpha-D-Glucose-1-Phosphate Cytidylyltransferase, EC 2.7.7.33
   CTP + Glucose-1-phosphate ⇌ CDP-glucose + PPi  (cytosol)
   Genes: fva:FV113G1_10300

2. Adenosine Diphosphate Glucose Pyrophosphorylase, EC 2.7.7.27
   ATP + Glucose-1-phosphate → ADPglucose + PPi  (cytosol)
   Genes: fva:FV113G1_07770 or fva:FV113G1_07760

3. UDP glucuronic epimerase, EC 5.1.3.6
   UDPglucuronate ⇌ UDPgalacturonate  (cytosol)
   Genes: fva:FV113G1_10710

4. rxn11965, EC 2.7.1.69
   TRHL + Protein N-pros-phosphohistidine ⇌ Trehalose 6-phosphate + Protein histidine  (cytosol)
   Genes: ful:C4N20_15545 or lsz:JCM16776_1699

5. Alpha,Alpha-Trehalose-6-Phosphate Phosphoglucohydrolase, EC 3.2.1.122
   H2O + Trehalose 6-phosphate ⇌ ALPHA-D-GLUCOSE + 6-O-phosphonato-alpha-D-glucopyranose  (cytosol)
   Genes: ful:C4N20_08455 or fva:FV113G1_03940

6. Maltose-6'-phosphate 6-phosphoglucohydrolase, EC 3.2.1.122
   H2O + maltose-6-phosphate ⇌ ALPHA-D-GLUCOSE + 6-O-phosphonato-alpha-D-glucopyranose  (cytosol)
   Genes: ful:C4N20_08455 or fva:FV113G1_03940

7. Protein-N(pai)-phosphohistidine:sugar N(pai)-phosphotransferase, EC 2.7.1.69
   Maltose + Protein N-pros-phosphohistidine ⇌ maltose-6-phosphate + Protein histidine  (cytosol)
   Genes: ful:C4N20_15545 or fva:FV113G1_03950 or ful:C4N20_08450 or too:C7K38_07900 or ful:C4N20_03375 or fva:FV113G1_05210 or lsz:JCM16776_1699

8. R06212, EC 2.7.1.69
   Sucrose + Protein N-pros-phosphohistidine ⇌ 6-Phosphosucrose + Protein histidine  (cytosol)
   Genes: spat:A0O21_00855

9. 1,4-alpha-D-Glucan:orthophosphate alpha-D-glucosyltransferase, EC 2.4.1.1
   Amylose + Glucose-1-phosphate ⇌ Starch + Phosphate  (cytosol)
   Genes: pfu:PF1108 or let:O77CONTIG1_04657 or fva:FV113G1_07800 or fva:FV113G1_07790

10. beta-D-Glucose 1-phosphate 1,6-phosphomutase, EC 5.4.2.6
   beta-D-Glucose 1-phosphate ⇌ beta-D-Glucose 6-phosphate  (cytosol)
   Genes: cbei:LF65_01915

11. Hexokinase, EC 2.7.1.1, 2.7.1.4
   FRUCTOSE + ATP ⇌ ADP + H+ + 6-O-phosphonato-beta-D-fructofuranose  (cytosol)
   Genes: fva:FV113G1_03150

12. D-Glucoside glucohydrolase, EC 3.2.1.21
   D-Glucoside + H2O ⇌ ROH + D-Glucose  (cytosol)
   Genes: now:GBF35_11770

13. Cellobiose Glucohydrolase, EC 3.2.1.21
   CELB + H2O ⇌ 2 beta-D-Glucose  (cytosol)
   Genes: now:GBF35_11770

Subsystem: Starch and sucrose metabolism